One subsystem of DF (cumbof/muODE), a genome-scale metabolic model of an organism or community that the file does not name: 22 reactions and 3 genes.

1. (S)-malate hydro-lyase (fumarate-forming), EC 4.2.1.2
   L-Malate ⇌ H2O + Fumarate  (cytosol)
   Genes: CP102279_1_140
   KEGG R01082; MetaNetX MNXR99705

2. fumarate reductase, EC 1.3.5.1
   Fumarate + Menaquinol 8 → Succinate + Menaquinone 8  (cytosol)

3. fumarate reductase complex (i.e. FRD, involved in anaerobic respiration, repressed in aerobic respiration), EC 1.3.5.1
   Succinate + Ubiquinone-8 → Fumarate + Ubiquinol-8  (cytosol)

4. fumarate reductase, EC 1.3.5.1
   Fumarate + 2-Demethylmenaquinol 8 → Succinate + 2-Demethylmenaquinone 8  (cytosol)

5. Succinic dehydrogenase, EC 1.3.5.1
   Succinate + Ubiquinone-6 → Fumarate + Ubiquinol-6  (cytosol)

6. fumarate reductase, EC 1.3.5.1
   Fumarate + Menaquinol6 → Succinate + Menaquinone6  (cytosol)

7. succinate dehydrogenase (menaquinol 7:0 proton), EC 1.3.5.1
   Fumarate [cytosol] + mql7 [extracellular space] ⇌ Succinate [cytosol] + Menaquinone 7 [extracellular space]

8. succinate dehydrogenase (methylmenaquinol 7: 0proton), EC 1.3.5.1
   Fumarate [cytosol] + methymenaquinol 7 [extracellular space] → Succinate [cytosol] + methylmenaquinone 7 [extracellular space]

9. citrate hydroxymutase, EC 4.2.1.3
   Citrate ⇌ Isocitrate  (cytosol)
   Genes: CP102279_1_2829
   KEGG R01324; MetaNetX MNXR95384

10. Isocitrate:NADP+ oxidoreductase (decarboxylating), EC 1.1.1.42
   NADP + Isocitrate → CO2 + NADPH + 2-Oxoglutarate  (cytosol)
   Genes: CP102279_1_1527
   KEGG R00267; MetaNetX MNXR100781

11. Isocitrate:NADP+ oxidoreductase (decarboxylating), EC 1.1.1.42
   NADP + Isocitrate ⇌ H+ + NADPH + Oxalosuccinate  (cytosol)
   Genes: CP102279_1_1527
   KEGG R01899; MetaNetX MNXR105340

12. oxalosuccinate carboxy-lyase (2-oxoglutarate-forming), EC 1.1.1.42
   H+ + Oxalosuccinate → CO2 + 2-Oxoglutarate  (cytosol)
   Genes: CP102279_1_1527
   KEGG R00268; MetaNetX MNXR105305

13. Isocitrate:NADP+ oxidoreductase, EC 1.1.1.42
   NADP + D-threo-Isocitric acid ⇌ H+ + NADPH + Oxalosuccinate  (cytosol)
   Genes: CP102279_1_1527

14. Isocitrate:NADP+ oxidoreductase, EC 1.1.1.42
   NADP + D-erythro-Isocitric acid ⇌ H+ + NADPH + Oxalosuccinate  (cytosol)
   Genes: CP102279_1_1527

15. isocitrate hydro-lyase (cis-aconitate-forming), EC 4.2.1.3
   Isocitrate ⇌ H2O + cis-Aconitate  (cytosol)
   Genes: CP102279_1_2829
   KEGG R01900; MetaNetX MNXR95387

16. citrate hydro-lyase (cis-aconitate-forming), EC 4.2.1.3
   Citrate ⇌ H2O + cis-Aconitate  (cytosol)
   Genes: CP102279_1_2829
   KEGG R01325; MetaNetX MNXR95386

17. isocitrate hydro-lyase (cis-aconitate-forming), EC 4.2.1.3
   D-threo-Isocitric acid ⇌ H2O + cis-Aconitate  (cytosol)
   Genes: CP102279_1_2829

18. isocitrate hydro-lyase (cis-aconitate-forming), EC 4.2.1.3
   D-erythro-Isocitric acid ⇌ H2O + cis-Aconitate  (cytosol)
   Genes: CP102279_1_2829

19. citrate hydroxymutase, EC 4.2.1.3
   Citrate ⇌ D-threo-Isocitric acid  (cytosol)
   Genes: CP102279_1_2829

20. Isocitrate:NADP+ oxidoreductase (decarboxylating), EC 1.1.1.42
   NADP + D-threo-Isocitric acid → CO2 + NADPH + 2-Oxoglutarate  (cytosol)
   Genes: CP102279_1_1527

21. citrate hydroxymutase, EC 4.2.1.3
   Citrate ⇌ D-erythro-Isocitric acid  (cytosol)
   Genes: CP102279_1_2829

22. Isocitrate:NADP+ oxidoreductase (decarboxylating), EC 1.1.1.42
   NADP + D-erythro-Isocitric acid → CO2 + NADPH + 2-Oxoglutarate  (cytosol)
   Genes: CP102279_1_1527

Subsystem: TCA cycle VII (acetate-producers)